One subsystem of 1946066.0 (lanl/friendlyNets), a genome-scale metabolic model of Atopobium sp. UBA2090: 8 reactions and 14 genes.
The model file names no subsystems; reactions are grouped by the subsystem or pathway that their identifiers have in BiGG, VMH, KEGG or MetaCyc, so a group may be only a fragment of its pathway.

- ATP + Glucose-1-phosphate → ADPglucose + PPi in the cytosol. ATP:alpha-D-glucose-1-phosphate adenylyltransferase (EC 2.7.7.27), encoded by QUC03506.1 and QUC03507.1.
- Phosphate + Maltose ⇌ beta-D-Glucose 1-phosphate + D-Glucose in the cytosol. Maltose:phosphate 1-beta-D-glucosyltransferase (EC 2.4.1.8), encoded by QUC04926.1 or QUC03505.1.
- Maltose + Maltotetraose ⇌ D-Glucose + Maltopentaose in the cytosol. Amylomaltase (maltotetraose) (EC 2.4.1.25, 2.4.1.8, 3.2.1.20), encoded by QUC02152.1.
- Maltose + Maltopentaose ⇌ Maltohexaose + D-Glucose in the cytosol. Amylomaltase (maltopentaose) (EC 2.4.1.25, 2.4.1.8, 3.2.1.20), encoded by QUC02152.1.
- Trehalose 6-phosphate + H2O ⇌ D-glucose-6-phosphate + D-Glucose in the cytosol. alpha,alpha-Trehalose-6-phosphate phosphoglucohydrolase (EC 3.2.1.122, 3.2.1.93), encoded by QUC04623.1.
- Amylotriose + Maltose ⇌ D-Glucose + Maltotetraose in the cytosol. Amylomaltase (maltotriose) (EC 2.4.1.25, 2.4.1.8, 3.2.1.20), encoded by QUC02152.1.
- H2O + maltose-6-phosphate → D-Glucose + D-glucose-6-phosphate in the cytosol. Maltose-6'-phosphate 6-phosphoglucohydrolase (EC 3.2.1.122), encoded by QUC02499.1 or QUC04116.1.
- CELB + H2O → 2 D-Glucose in the cytosol. cellobiose glucohydrolase (EC 3.2.1.21, 3.2.1.74), encoded by QUC03016.1 or QUC05021.1 or QUC04859.1 or QUC03090.1 or QUC03329.1 or QUC05022.1.

Subsystem: Starch and sucrose metabolism